AGORA2 Staphylococcus aureus M1188: Butanoate metabolism
Organism: Staphylococcus aureus M1188
5 reactions and 5 genes.

1. acetolactate decarboxylase, EC 4.1.1.5
   (S)-2-Acetolactate + proton => (R)-Acetoin + Carbon dioxide  (cytosol)
   Genes: U71_RS14630 or U71_RS12715

2. acetoin dehydrogenase complex, EC 2.3.1.190
   (R)-Acetoin + Coenzyme A + Nicotinamide adenine dinucleotide <=> Acetaldehyde + Acetyl-CoA + proton + Nicotinamide adenine dinucleotide - reduced  (cytosol)

3. R R butanediol dehydrogenase, EC 1.1.1.4
   R R 2 3 Butanediol + Nicotinamide adenine dinucleotide <=> (R)-Acetoin + proton + Nicotinamide adenine dinucleotide - reduced  (cytosol)
   Genes: U71_RS15760

4. acyl-CoA dehydrogenase (butanoyl-CoA), EC 1.3.8.1
   crotonoyl-CoA(4-) + proton + Nicotinamide adenine dinucleotide - reduced <=> Butanoyl-CoA + Nicotinamide adenine dinucleotide  (cytosol)
   Genes: U71_RS13085 or U71_RS16000

5. acyl-CoA dehydrogenase (hexanoyl-CoA), EC 1.3.8.1
   proton + trans-Hex-2-enoyl-CoA + Nicotinamide adenine dinucleotide - reduced <=> Hexanoyl-CoA (n-C6:0CoA) + Nicotinamide adenine dinucleotide  (cytosol)
   Genes: U71_RS16000 or U71_RS13085